B_wexlerae (DriesClose/Validation-PaRMMoSaHN): genome-scale metabolic model of an organism or community that the file does not name
File B_wexlerae_gapseq_an.xml in the GitHub repository DriesClose/Validation-PaRMMoSaHN.
gapseq version: 1.4.0; Sequence DB md5sum: 954ab58 (2024-11-06, Bacteria)

The model has 1995 reactions, 1802 metabolites and 578 genes. Metabolites by compartment: cytosol 1615, extracellular space 176, periplasm 11.

Subsystems (reactions, genes):
- Reactions with no subsystem: 298, 104
- Exchange and demand reactions: 178, 0
- palmitate biosynthesis II (type II fatty acid synthase): 96, 12
- stearate biosynthesis II (bacteria and plants): 96, 12
- PWY-8279: 87, 11
- stearate biosynthesis IV: 82, 11
- phytol degradation: 81, 9
- serotonin degradation: 80, 9
- mycolate biosynthesis: 66, 11
- sphingosine and sphingosine-1-phosphate metabolism: 64, 4
- anteiso-branched-chain fatty acid biosynthesis: 63, 12
- odd iso-branched-chain fatty acid biosynthesis: 63, 12
- even iso-branched-chain fatty acid biosynthesis: 63, 12
- palmitoleate biosynthesis I (from (5Z)-dodec-5-enoate): 63, 11
- fatty acid elongation -- saturated: 62, 8
- (5Z)-dodecenoate biosynthesis II: 62, 9
- noradrenaline and adrenaline degradation: 59, 8
- streptorubin B biosynthesis: 59, 8
- octane oxidation: 57, 2
- fatty acid alpha-oxidation II: 57, 2
- ceramide degradation by alpha-oxidation: 57, 2
- ceramide and sphingolipid recycling and degradation (yeast): 57, 2
- (5Z)-dodecenoate biosynthesis I: 57, 8
- 8-amino-7-oxononanoate biosynthesis I: 57, 8
- gondoate biosynthesis (anaerobic): 57, 8
- oleate biosynthesis IV (anaerobic): 57, 8
- tetradecanoate biosynthesis (mitochondria): 54, 10
- cis-vaccenate biosynthesis: 52, 11
- suberin monomers biosynthesis: 50, 2
- heterolactic fermentation: 49, 21
- octanoyl-[acyl-carrier protein] biosynthesis (mitochondria, yeast): 48, 7
- cutin biosynthesis: 47, 1
- stearate biosynthesis I (animals and fungi): 47, 1
- sporopollenin precursors biosynthesis: 47, 1
- oleate beta-oxidation: 45, 2
- ethanol degradation II: 44, 7
- MUC-GLYCAN DEG: 44, 4
- glycolysis I (from glucose 6-phosphate): 43, 13
- L-tryptophan degradation X (mammalian, via tryptamine): 43, 3
- dopamine degradation: 43, 2
- aromatic biogenic amine degradation (bacteria): 43, 2
- fatty acid salvage: 43, 2
- glycolysis III (from glucose): 42, 13
- putrescine degradation III: 42, 2
- stearate biosynthesis III (fungi): 42, 9
- palmitate biosynthesis I (type I fatty acid synthase): 40, 12
- glycolysis II (from fructose 6-phosphate): 39, 12
- oleate biosynthesis I (plants): 39, 4
- 6-gingerol analog biosynthesis (engineered): 39, 2
- 8-amino-7-oxononanoate biosynthesis IV: 39, 5
- stachyose degradation: 38, 5
- pyruvate fermentation to isobutanol (engineered): 36, 11
- glycolysis IV (plant cytosol): 36, 14
- fatty acid biosynthesis initiation (type I): 35, 12
- phenylethanol biosynthesis: 35, 7
- salidroside biosynthesis: 35, 7
- capsaicin biosynthesis: 35, 2
- long chain fatty acid ester synthesis (engineered): 34, 4
- pyrimidine deoxyribonucleotides de novo biosynthesis II: 34, 6
- long-chain fatty acid activation: 33, 1
- wax esters biosynthesis II: 33, 1
- gamma-linolenate biosynthesis II (animals): 33, 1
- linoleate biosynthesis II (animals): 33, 1
- phosphatidylcholine acyl editing: 33, 1
- alkane biosynthesis II: 33, 1
- icosapentaenoate biosynthesis II (6-desaturase, mammals): 33, 1
- icosapentaenoate biosynthesis III (8-desaturase, mammals): 33, 1
- adenosine nucleotides degradation I: 32, 9
- pyrimidine deoxyribonucleotides de novo biosynthesis I: 31, 32
- dZTP biosynthesis: 31, 4
- mitochondrial NADPH production (yeast): 31, 2
- ethanol degradation IV: 30, 2
- tunicamycin biosynthesis: 30, 2
- inosine 5'-phosphate degradation: 30, 10
- guanosine nucleotides degradation II: 30, 9
- guanosine nucleotides degradation I: 30, 8
- adenosine nucleotides degradation II: 30, 9
- melibiose degradation: 30, 2
- pyrimidine deoxyribonucleotides de novo biosynthesis III: 29, 31
- guanosine nucleotides degradation III: 29, 10
- L-phenylalanine degradation IV (mammalian, via side chain): 29, 5
- detoxification of reactive carbonyls in chloroplasts: 29, 3
- 1,3-propanediol biosynthesis (engineered): 28, 7
- L-arabinose degradation II: 28, 4
- ethanol degradation III: 27, 1
- methylaspartate cycle: 27, 9
- pyridine nucleotide cycling (plants): 26, 7
- BIFIDOSHUNT2: 26, 12
- TCA cycle IV (2-oxoglutarate decarboxylase): 26, 11
- reductive TCA cycle I: 26, 7
- methylglyoxal degradation III: 26, 3
- D-galactose degradation IV: 26, 3
- D-arabinose degradation V: 26, 3
- Bifidobacterium shunt: 25, 12
- histamine degradation: 25, 2
- hypotaurine degradation: 25, 2
- 3-methylbutanol biosynthesis (engineered): 25, 11
- PWY-8427: 25, 4
- petroselinate biosynthesis: 25, 9
- glycogen degradation I: 24, 14
- fatty acid alpha-oxidation I (plants): 24, 1
- alkane oxidation: 24, 1
- limonene degradation IV (anaerobic): 24, 1
- TCA cycle V (2-oxoglutarate synthase): 24, 7
- TCA cycle I (prokaryotic): 24, 7
- L-tryptophan degradation V (side chain pathway): 24, 7
- homocysteine and cysteine interconversion: 24, 4
- L-isoleucine biosynthesis I (from threonine): 23, 9
- PWY-8404: 23, 8
- partial TCA cycle (obligate autotrophs): 23, 7
- butanol and isobutanol biosynthesis (engineered): 22, 10
- gluconeogenesis I: 22, 13
- pyruvate fermentation to ethanol III: 22, 8
- TCA cycle VII (acetate-producers): 22, 7
- TCA cycle VI (Helicobacter): 22, 7
- formaldehyde assimilation II (assimilatory RuMP Cycle): 22, 6
- L-isoleucine biosynthesis III: 21, 6
- L-valine biosynthesis: 21, 6
- glycolysis V (Pyrococcus): 21, 7
- pyruvate fermentation to ethanol I: 21, 8
- acetylene degradation: 21, 9
- ethanolamine utilization: 21, 9
- glycogen degradation II: 21, 8
- FOLATE-SYN-GS1: 21, 7
- L-valine degradation II: 21, 7
- L-leucine degradation III: 21, 7
- L-isoleucine degradation II: 21, 7
- thyroid hormone metabolism II (via conjugation and/or degradation): 21, 1
- melatonin degradation I: 21, 1
- adenine and adenosine salvage III: 20, 5
- L-tyrosine degradation III: 20, 7
- L-phenylalanine degradation III: 20, 7
- bacterial bioluminescence: 20, 3
- saponin biosynthesis II: 20, 1
- heme degradation I: 20, 1
- nicotine degradation IV: 20, 1
- nicotine degradation V: 20, 1
- tRNA charging: 20, 22
- guanosine ribonucleotides de novo biosynthesis: 19, 4
- guanine and guanosine salvage II: 19, 4
- L-glutamine biosynthesis III: 19, 6
- purine nucleobases degradation II (anaerobic): 19, 15
- ethanol degradation I: 19, 7
- sucrose biosynthesis II: 19, 9
- reductive TCA cycle II: 19, 6
- pyruvate fermentation to butanol I: 19, 6
- (S)-propane-1,2-diol degradation: 19, 9
- L-methionine biosynthesis I: 19, 4
- L-methionine biosynthesis II (plants): 19, 3
- phenylethylamine degradation I: 19, 2
- TYR-DEG-4HPAC: 19, 2
- L-methionine degradation III: 18, 9
- pyruvate fermentation to ethanol II: 18, 9
- UTP and CTP dephosphorylation I: 18, 30
- pyrimidine deoxyribonucleotides biosynthesis from CTP: 18, 32
- 3-hydroxypropanoate/4-hydroxybutanate cycle: 18, 11
- guanine and guanosine salvage: 18, 5
- TCA cycle II (plants and fungi): 18, 7
- TCA cycle III (animals): 18, 7
- gluconeogenesis III: 18, 9
- L-tryptophan degradation VI (via tryptamine): 18, 1
- melatonin degradation II: 18, 1
- NAD salvage pathway III (to nicotinamide riboside): 17, 2
- UTP and CTP de novo biosynthesis: 17, 4
- anaerobic energy metabolism (invertebrates, cytosol): 17, 3
- acetaldehyde biosynthesis I: 17, 6
- phosphatidylethanolamine biosynthesis I: 17, 1
- L-isoleucine biosynthesis II: 16, 10
- L-isoleucine biosynthesis IV: 16, 7
- cellulose degradation II (fungi): 16, 5
- firefly bioluminescence: 16, 6
- pyrimidine deoxyribonucleotides de novo biosynthesis IV: 16, 31
- ppGpp biosynthesis: 16, 3
- adenosine deoxyribonucleotides de novo biosynthesis II: 16, 3
- guanosine deoxyribonucleotides de novo biosynthesis II: 16, 3
- purine deoxyribonucleosides salvage: 16, 2
- TCA cycle VIII (Chlamydia): 16, 5
- purine ribonucleosides degradation: 16, 4
- pyruvate fermentation to hexanol (engineered): 16, 3
- PWY-8440: 16, 8
- alpha-tomatine degradation: 15, 5
- linamarin degradation: 15, 5
- coumarin biosynthesis (via 2-coumarate): 15, 5
- lotaustralin degradation: 15, 5
- linustatin bioactivation: 15, 5
- neolinustatin bioactivation: 15, 5
- pyrimidine deoxyribonucleotides dephosphorylation: 15, 1
- C4 photosynthetic carbon assimilation cycle, PEPCK type: 15, 7
- adenine and adenosine salvage I: 15, 5
- Entner-Doudoroff pathway II (non-phosphorylative): 15, 6
- seleno-amino acid biosynthesis (plants): 15, 5
- LNT-DEGRADATION: 15, 9
- pyruvate fermentation to butanol II (engineered): 15, 4
- fatty acid beta-oxidation II (peroxisome): 15, 2
- fatty acid beta-oxidation VI (peroxisome): 15, 2
- methyl ketone biosynthesis (engineered): 15, 2
- poly(glycerol phosphate) wall teichoic acid biosynthesis: 14, 29
- EXC-STARCH-N27: 14, 34
- NAD/NADP-NADH/NADPH cytosolic interconversion (yeast): 14, 2
- pyrimidine deoxyribonucleotide phosphorylation: 14, 3
- CMP phosphorylation: 14, 3
- (S)-lactate fermentation to propanoate, acetate and hydrogen: 14, 13
- L-glutamate degradation V (via hydroxyglutarate): 14, 3
- PEPTIDOGLYCANSYN-PWY2: 14, 11
- L-lysine biosynthesis IV: 14, 5
- D-galactose degradation I (Leloir pathway): 14, 6
- starch biosynthesis: 14, 10
- folate transformations II: 14, 5
- xyloglucan degradation II (exoglucanase): 14, 2
- oleate biosynthesis II (animals and fungi): 14, 0
- phosphatidate metabolism, as a signaling molecule: 14, 1
- type I lipoteichoic acid biosynthesis (S. aureus): 14, 1
- starch degradation I: 13, 10
- C4 photosynthetic carbon assimilation cycle, NAD-ME type: 13, 5
- Entner-Doudoroff pathway III (semi-phosphorylative): 13, 7
- Rubisco shunt: 13, 6
- UDP-N-acetyl-D-galactosamine biosynthesis II: 13, 5
- N10-formyl-tetrahydrofolate biosynthesis: 13, 4
- methylerythritol phosphate pathway I: 13, 7
- methylerythritol phosphate pathway II: 13, 7
- xanthine and xanthosine salvage: 13, 5
- adenine and adenosine salvage V: 13, 2
- purine deoxyribonucleosides degradation II: 13, 2
- purine deoxyribonucleosides degradation I: 13, 2
- nucleoside and nucleotide degradation (archaea): 13, 3
- pyruvate fermentation to butanoate: 13, 2
- guanosine deoxyribonucleotides de novo biosynthesis I: 12, 1
- adenosine deoxyribonucleotides de novo biosynthesis: 12, 1
- L-lysine biosynthesis V: 12, 4
- sucrose degradation III (sucrose invertase): 12, 9
- UDP-N-acetyl-D-glucosamine biosynthesis II: 12, 4
- incomplete reductive TCA cycle: 12, 5
- adipate biosynthesis: 12, 1
- adipate degradation: 12, 1
- platensimycin biosynthesis: 12, 3
- tropane alkaloids biosynthesis: 12, 5
- sucrose degradation II (sucrose synthase): 12, 4
- sucrose degradation IV (sucrose phosphorylase): 12, 4
- formaldehyde assimilation III (dihydroxyacetone cycle): 12, 7
- muropeptide degradation: 12, 1
- glutathione degradation (DUG pathway-yeast): 12, 1
- LWP-GS: 12, 7
- starch degradation V: 12, 7
- 2,5-xylenol and 3,5-xylenol degradation: 12, 7
- salinosporamide A biosynthesis: 12, 3
- bile acid biosynthesis, neutral pathway: 12, 2
- BAI-PWY: 12, 5
- (8E,10E)-dodeca-8,10-dienol biosynthesis: 12, 1
- Spodoptera littoralis pheromone biosynthesis: 12, 1
- fatty acid biosynthesis initiation I: 12, 7
- NAD phosphorylation and dephosphorylation: 11, 2
- coenzyme B biosynthesis: 11, 3
- UMP biosynthesis II: 11, 7
- 4-hydroxybenzoate biosynthesis I (eukaryotes): 11, 4
- Calvin-Benson-Bassham cycle: 11, 6
- sucrose degradation V (sucrose alpha-glucosidase): 11, 8
- uracil degradation I (reductive): 11, 3
- thymine degradation: 11, 3
- L-histidine biosynthesis: 11, 10
- 2-methyl-branched fatty acid beta-oxidation: 11, 2
- valproate beta-oxidation: 11, 2
- mandelate degradation I: 11, 1
- m-cresol degradation: 11, 3
- arsenic detoxification (mammals): 11, 2
- fluoroacetate and fluorothreonine biosynthesis: 11, 2
- 4-hydroxybenzoate biosynthesis III (plants): 11, 2
- flavin biosynthesis I (bacteria and plants): 10, 5
- S-adenosyl-L-methionine salvage I: 10, 5
- PWY-6151-GS: 10, 5
- adenine salvage: 10, 4
- reductive glycine pathway of autotrophic CO2 fixation: 10, 4
- UDP-N-acetylmuramoyl-pentapeptide biosynthesis II (lysine-containing): 10, 9
- UDP-N-acetylmuramoyl-pentapeptide biosynthesis I (meso-diaminopimelate containing): 10, 9
- formaldehyde assimilation I (serine pathway): 10, 7
- L-phenylalanine degradation VI (Stickland reaction): 10, 3
- L-cysteine biosynthesis III (from L-homocysteine): 10, 4
- tetrahydrofolate biosynthesis: 10, 4
- dTMP de novo biosynthesis (mitochondrial): 10, 3
- folate transformations I: 10, 4
- glycogen biosynthesis I (from ADP-D-Glucose): 10, 9
- dTDP-L-rhamnose biosynthesis: 10, 6
- glycogen biosynthesis III (from alpha-maltose 1-phosphate): 10, 8
- L-leucine biosynthesis: 10, 6
- backdoor pathway of androgen biosynthesis: 10, 1
- bile acid 7alpha-dehydroxylation: 10, 5
- bile acid 7beta-dehydroxylation: 10, 5
- bile acids 3-O-epimerization: 10, 2
- fatty acid beta-oxidation I: 10, 1
- phenylacetate degradation I (aerobic): 10, 1
- benzoyl-CoA degradation I (aerobic): 10, 1
- glutaryl-CoA degradation: 10, 1
- benzoyl-CoA biosynthesis: 10, 1
- androstenedione degradation: 10, 1
- cholesterol degradation to androstenedione I (cholesterol oxidase): 10, 1
- cholesterol degradation to androstenedione II (cholesterol dehydrogenase): 10, 1
- (R)- and (S)-3-hydroxybutanoate biosynthesis (engineered): 10, 1
- 2-methylpropene degradation: 10, 1
- methyl tert-butyl ether degradation: 10, 1
- androstenedione degradation II (anaerobic): 10, 1
- flavin biosynthesis III (fungi): 9, 5
- NAD salvage pathway I (PNC VI cycle): 9, 5
- reductive acetyl coenzyme A pathway I (homoacetogenic bacteria): 9, 7
- NAD de novo biosynthesis I (from aspartate): 9, 6
- L-proline biosynthesis I: 9, 3
- L-arginine biosynthesis II (acetyl cycle): 9, 8
- L-arginine degradation X (arginine monooxygenase pathway): 9, 3
- indole-3-acetate biosynthesis II: 9, 2
- L-tyrosine degradation V (Stickland reaction): 9, 3
- L-tryptophan degradation IV (via indole-3-lactate): 9, 3
- PWY-8017-2: 9, 3
- starch degradation III: 9, 6
- 1,3-dimethylbenzene degradation to 3-methylbenzoate: 9, 3
- 1,4-dimethylbenzene degradation to 4-methylbenzoate: 9, 3
- 3-chlorotoluene degradation II: 9, 3
- salicin biosynthesis: 9, 3
- toluene degradation to benzoate: 9, 3
- phenylpropanoid biosynthesis: 9, 6
- allopregnanolone biosynthesis: 9, 1
- di-trans,poly-cis-undecaprenyl phosphate biosynthesis: 9, 2
- PWY66-429: 9, 5
- pyruvate fermentation to (R)-acetoin I: 8, 5
- pyruvate fermentation to (S)-acetoin: 8, 4
- L-citrulline biosynthesis: 8, 5
- glucose and glucose-1-phosphate degradation: 8, 3
- trehalose degradation V: 8, 3
- GDP-glucose biosynthesis: 8, 3
- purine nucleobases degradation I (anaerobic): 8, 10
- glyoxylate cycle: 8, 2
- L-glutamate degradation II: 8, 2
- (R)-cysteate degradation: 8, 2
- UDP-N-acetyl-D-glucosamine biosynthesis I: 8, 3
- 6-hydroxymethyl-dihydropterin diphosphate biosynthesis I: 8, 2
- L-lysine biosynthesis I: 8, 8
- L-lysine biosynthesis VI: 8, 8
- PWY-8187: 8, 2
- UMP biosynthesis I: 8, 6
- UMP biosynthesis III: 8, 7
- UDP-N-acetylmuramoyl-pentapeptide biosynthesis III (meso-diaminopimelate containing): 8, 7
- TRPSYN-PWY2: 8, 7
- rosmarinic acid biosynthesis I: 8, 4
- PWY-8086-GS: 8, 10
- hydrogen sulfide biosynthesis II (mammalian): 8, 4
- glucosylglycerol biosynthesis: 8, 6
- pyruvate fermentation to propanoate I: 8, 5
- cob(II)yrinate a,c-diamide biosynthesis I (early cobalt insertion): 8, 7
- iso-bile acids biosynthesis I: 8, 2
- ISOBILE-BIOSYN: 8, 2
- starch degradation II: 8, 6
- pyruvate fermentation to (R)-acetoin II: 7, 3
- flavin biosynthesis II (archaea): 7, 5
- NAD(P)/NADPH interconversion: 7, 1
- 3-hydroxypropanoate cycle: 7, 9
- NAD salvage pathway V (PNC V cycle): 7, 4
- L-isoleucine biosynthesis V: 7, 2
- L-arginine biosynthesis III (via N-acetyl-L-citrulline): 7, 7
- D-galactose detoxification: 7, 3
- indole-3-acetate biosynthesis III (bacteria): 7, 1
- indole-3-acetate biosynthesis IV (bacteria): 7, 1
- acrylonitrile degradation I: 7, 1
- L-aspartate degradation I: 7, 1
- L-aspartate biosynthesis: 7, 1
- L-aspartate degradation II: 7, 1
- sulfolactate degradation III: 7, 1
- coenzyme M biosynthesis II: 7, 1
- peptidoglycan recycling I: 7, 6
- 6-hydroxymethyl-dihydropterin diphosphate biosynthesis IV (Plasmodium): 7, 2
- L-lysine biosynthesis II: 7, 7
- L-lysine biosynthesis III: 7, 6
- THRBIOSYN-GS: 7, 4
- L-tryptophan biosynthesis: 7, 7
- pentose phosphate pathway (non-oxidative branch) II: 7, 5
- glucosinolate biosynthesis from homomethionine: 7, 3
- glucosinolate biosynthesis from phenylalanine: 7, 3
- glutathione-mediated detoxification I: 7, 3
- glucosinolate biosynthesis from tryptophan: 7, 3
- glutathione-mediated detoxification II: 7, 3
- glucosinolate biosynthesis from tyrosine: 7, 3
- felinine and 3-methyl-3-sulfanylbutan-1-ol biosynthesis: 7, 3
- S-(6-hydroxy-4-methylhexan-4-yl)-L-cysteinylglycine degradation: 7, 3
- glucosinolate biosynthesis from dihomomethionine: 7, 3
- glucosinolate biosynthesis from trihomomethionine: 7, 3
- glucosinolate biosynthesis from tetrahomomethionine: 7, 3
- glucosinolate biosynthesis from pentahomomethionine: 7, 3
- glucosinolate biosynthesis from hexahomomethionine: 7, 3
- L-lysine degradation I: 7, 3
- L-lysine degradation X: 7, 3
- folate polyglutamylation: 7, 4
- L-leucine degradation IV (Stickland reaction): 7, 3
- D-arabinose degradation I: 7, 5
- testosterone and androsterone degradation to androstendione: 7, 1
- (aminomethyl)phosphonate degradation: 6, 4
- glyphosate degradation III: 6, 4
- tetrapyrrole biosynthesis I (from glutamate): 6, 6
- NAD salvage pathway II (PNC IV cycle): 6, 3
- NAD phosphorylation and transhydrogenation: 6, 1
- PWY-8148: 6, 1
- C4 photosynthetic carbon assimilation cycle, NADP-ME type: 6, 5
- NAD de novo biosynthesis IV (anaerobic): 6, 4
- NAD de novo biosynthesis III: 6, 4
- adenine and adenosine salvage II: 6, 4
- autoinducer AI-2 biosynthesis I: 6, 2
- autoinducer AI-2 biosynthesis II (Vibrio): 6, 2
- glycine betaine degradation I: 6, 4
- drosopterin and aurodrosopterin biosynthesis: 6, 2
- L-cysteine biosynthesis I: 6, 5
- seleno-amino acid detoxification and volatilization I: 6, 4
- L-phenylalanine biosynthesis I: 6, 2
- L-lysine degradation XI (mammalian): 6, 3
- photorespiration: 6, 4
- photorespiration II: 6, 5
- photorespiration III: 6, 4
- UDP-N-acetyl-D-galactosamine biosynthesis III: 6, 2
- biotin-carboxyl carrier protein assembly: 6, 7
- lactose degradation III: 6, 2
- N-acetylneuraminate and N-acetylmannosamine degradation II: 6, 2
- L-arginine degradation VI (arginase 2 pathway): 6, 1
- L-proline biosynthesis III: 6, 1
- benzoate biosynthesis II (CoA-independent, non-beta-oxidative): 6, 1
- D-phenylglycine degradation: 6, 1
- ethylene glycol degradation: 6, 6
- propanoyl-CoA degradation II: 6, 4
- chorismate biosynthesis from 3-dehydroquinate: 6, 5
- FUCDEGRA-NP: 6, 6
- pyrimidine deoxyribonucleosides degradation: 6, 3
- bile acids deconjugation: 6, 1
- cob(II)yrinate a,c-diamide biosynthesis II (late cobalt incorporation): 6, 3
- jasmonic acid biosynthesis: 6, 2
- adenosylcobalamin biosynthesis from adenosylcobinamide-GDP I: 6, 2
- adeninyl adenosylcobamide biosynthesis from adenosylcobinamide-GDP: 6, 2
- 2-methyladeninyl adenosylcobamide biosynthesis from adenosylcobinamide-GDP: 6, 2
- 5-methoxy-6-methylbenzimidazolyl adenosylcobamide biosynthesis from adenosylcobinamide-GDP: 6, 2
- 5-methoxybenzimidazolyl adenosylcobamide biosynthesis from adenosylcobinamide-GDP: 6, 2
- 5-methylbenzimidazolyl adenosylcobamide biosynthesis from adenosylcobinamide-GDP: 6, 2
- 5-hydroxybenzimidazolyl adenosylcobamide biosynthesis from adenosylcobinamide-GDP: 6, 2
- benzimidazolyl adenosylcobamide biosynthesis from adenosylcobinamide-GDP: 6, 2
- thiazole component of thiamine diphosphate biosynthesis I: 6, 7
- THIAZOLE-SYN-GS1: 6, 7
- acyl-[acyl-carrier protein] thioesterase pathway: 6, 3
- palmitoleate biosynthesis II (plants and bacteria): 6, 3
- mycobacterial sulfolipid biosynthesis: 6, 3
- succinate to cytochrome bo oxidase electron transfer: 6, 3
- NADH to fumarate electron transfer: 6, 3
- succinate to cytochrome bd oxidase electron transfer: 6, 3
- hydrogen to fumarate electron transfer: 6, 3
- glycerol-3-phosphate to fumarate electron transfer: 6, 3
- succinate to chytochrome c oxidase via cytochrome c6: 6, 3
- succinate to cytochrome c oxidase via plastocyanin: 6, 3
- succinate to plastoquinol oxidase: 6, 3
- aerobic respiration I (cytochrome c): 6, 3
- aerobic respiration III (alternative oxidase pathway): 6, 3
- aerobic respiration II (cytochrome c) (yeast): 6, 3
- crotonyl-CoA/ethylmalonyl-CoA/hydroxybutyryl-CoA cycle (engineered): 6, 2
- phosphate acquisition: 5, 1
- adenosine ribonucleotides de novo biosynthesis: 5, 4
- glyoxylate assimilation: 5, 8
- NAD biosynthesis from 2-amino-3-carboxymuconate semialdehyde: 5, 3
- methylglyoxal degradation V: 5, 2
- reductive monocarboxylic acid cycle: 5, 2
- chitin degradation to ethanol: 5, 3
- glycine betaine degradation III: 5, 3
- 2'-deoxy-alpha-D-ribose 1-phosphate degradation: 5, 4
- methanogenesis from acetate: 5, 5
- lactate fermentation to acetate, CO2 and hydrogen (Desulfovibrionales): 5, 3
- L-Ndelta-acetylornithine biosynthesis: 5, 3
- ammonia assimilation cycle III: 5, 2
- L-asparagine biosynthesis III (tRNA-dependent): 5, 5
- trehalose degradation I (low osmolarity): 5, 4
- nicotine biosynthesis: 5, 4
- tetrahydromonapterin biosynthesis: 5, 1
- erythro-tetrahydrobiopterin biosynthesis I: 5, 1
- preQ0 biosynthesis: 5, 1
- threo-tetrahydrobiopterin biosynthesis: 5, 1
- toxoflavin biosynthesis: 5, 2
- L-lysine degradation V: 5, 3
- L-arginine biosynthesis IV (archaebacteria): 5, 5
- ARGSYN-SUCC-PWY: 5, 5
- L-serine biosynthesis I: 5, 3
- L-phenylalanine biosynthesis III (cytosolic, plants): 5, 3
- ethylene glycol biosynthesis (engineered): 5, 3
- D-sorbitol degradation I: 5, 3
- chitin derivatives degradation: 5, 4
- GDP-mannose biosynthesis: 5, 2
- formaldehyde oxidation I: 5, 2
- PWY-8359: 5, 2
- putrescine degradation I: 5, 2
- streptomycin biosynthesis: 5, 2
- UDP-alpha-D-glucose biosynthesis I: 5, 2
- CDP-6-deoxy-D-gulose biosynthesis: 5, 2
- diethylphosphate degradation: 5, 1
- glycerophosphodiester degradation: 5, 1
- anandamide biosynthesis I: 5, 1
- 5-aminoimidazole ribonucleotide biosynthesis I: 5, 5
- inosine-5'-phosphate biosynthesis I: 5, 4
- inosine-5'-phosphate biosynthesis III: 5, 4
- mono-trans, poly-cis decaprenyl phosphate biosynthesis: 5, 2
- rosmarinic acid biosynthesis II: 5, 2
- 4-nitrotoluene degradation I: 5, 1
- p-cymene degradation to p-cumate: 5, 1
- (-)-dehydrodiconiferyl alcohol degradation: 5, 1
- L-threonine degradation III (to methylglyoxal): 5, 2
- L-idonate degradation: 5, 5
- methylglyoxal degradation VI: 5, 6
- N-acetylneuraminate and N-acetylmannosamine degradation I: 5, 2
- quinate degradation II: 5, 3
- inulin degradation: 5, 4
- thiamine salvage IV (yeast): 5, 5
- phytosterol biosynthesis (plants): 5, 4
- thiazole component of thiamine diphosphate biosynthesis II: 5, 5
- cyclopropane fatty acid (CFA) biosynthesis: 5, 1
- sterculate biosynthesis: 5, 1
- peptidoglycan maturation (meso-diaminopimelate containing): 5, 4
- fatty acid beta-oxidation V (unsaturated, odd number, di-isomerase-dependent): 5, 1
- fatty acid beta-oxidation (peroxisome, yeast): 5, 1
- oleate beta-oxidation (isomerase-dependent, yeast): 5, 1
- 10-cis-heptadecenoyl-CoA degradation (yeast): 5, 1
- 10-trans-heptadecenoyl-CoA degradation (reductase-dependent, yeast): 5, 1
- 9-cis, 11-trans-octadecadienoyl-CoA degradation (isomerase-dependent, yeast): 5, 1
- docosahexaenoate biosynthesis III (6-desaturase, mammals): 5, 1
- (4Z,7Z,10Z,13Z,16Z)-docosapentaenoate biosynthesis (6-desaturase): 5, 1
- poly(ribitol phosphate) wall teichoic acid biosynthesis I (B. subtilis): 4, 28
- poly(ribitol phosphate) wall teichoic acid biosynthesis II (S. aureus): 4, 28
- poly(3-O-beta-D-glucopyranosyl-N-acetylgalactosamine 1-phosphate) wall teichoic acid biosynthesis: 4, 28
- urea cycle: 4, 4
- ARGDEGRAD-PWY2: 4, 3
- 4-amino-2-methyl-5-diphosphomethylpyrimidine biosynthesis II: 4, 2
- S-adenosyl-L-methionine cycle II: 4, 3
- 5'-deoxyadenosine degradation II: 4, 1
- L-rhamnose degradation II: 4, 2
- L-threonine degradation I: 4, 6
- cis-genanyl-CoA degradation: 4, 1
- L-glutamate degradation XI (reductive Stickland reaction): 4, 2
- ammonia assimilation cycle II: 4, 2
- L-aspartate degradation II (aerobic): 4, 2
- L-aspartate degradation III (anaerobic): 4, 2
- PWY-8189: 4, 2
- mycolyl-arabinogalactan-peptidoglycan complex biosynthesis: 4, 4
- 6-hydroxymethyl-dihydropterin diphosphate biosynthesis III (Chlamydia): 4, 2
- L-homoserine biosynthesis: 4, 3
- PWY1ZNC-1: 4, 2
- sulfate activation for sulfonation: 4, 2
- SO4ASSIM-PWY2: 4, 2
- L-cysteine biosynthesis VII (from S-sulfo-L-cysteine): 4, 1
- dimethylsulfoniopropanoate biosynthesis I (Wollastonia): 4, 2
- dimethylsulfoniopropanoate biosynthesis II (Spartina): 4, 2
- seleno-amino acid detoxification and volatilization III: 4, 3
- L-methionine degradation II: 4, 3
- dimethyl sulfide biosynthesis from methionine: 4, 3
- L-phenylalanine degradation II (anaerobic): 4, 2
- L-tyrosine biosynthesis I: 4, 3
- L-phenylalanine biosynthesis II: 4, 3
- traumatin and (Z)-3-hexen-1-yl acetate biosynthesis: 4, 2
- erythritol biosynthesis I: 4, 2
- erythritol biosynthesis II: 4, 2
- N-acetylglucosamine degradation I: 4, 3
- D-sorbitol biosynthesis I: 4, 1
- 1,5-anhydrofructose degradation: 4, 1
- sucrose biosynthesis III: 4, 1
- L-cysteine biosynthesis IX (Trichomonas vaginalis): 4, 3
- sedoheptulose bisphosphate bypass: 4, 1
- N-acetyl-D-galactosamine degradation: 4, 7
- D-galactosamine and N-acetyl-D-galactosamine degradation: 4, 7
- 5-aminoimidazole ribonucleotide biosynthesis II: 4, 4
- IMPSYN-HIGH-HCO3: 4, 3
- L-leucine degradation I: 4, 5
- L-valine degradation III (oxidative Stickland reaction): 4, 2
- PWY-8184: 4, 2
- L-leucine degradation V (oxidative Stickland reaction): 4, 2
- L-valine degradation I: 4, 2
- all-trans-farnesol biosynthesis: 4, 1
- bisabolene biosynthesis (engineered): 4, 1
- tetrahydrofolate biosynthesis II: 4, 3
- L-arabinose degradation I: 4, 4
- L-lactaldehyde degradation (anaerobic): 4, 5
- L-rhamnose degradation I: 4, 2
- pyridoxal 5'-phosphate biosynthesis I: 4, 3
- L-lyxose degradation: 4, 5
- L-lysine degradation II (L-pipecolate pathway): 4, 2
- phosphopantothenate biosynthesis I: 4, 2
- ursodeoxycholate biosynthesis (bacteria): 4, 1
- PWY-8254: 4, 1
- coenzyme A biosynthesis I (prokaryotic): 4, 2
- coenzyme A biosynthesis III (archaea): 4, 2
- tetrahydromethanopterin biosynthesis: 4, 2
- 24-epi-campesterol, fucosterol, and clionasterol biosynthesis (diatoms): 4, 4
- zymosterol biosynthesis: 4, 1
- cholesterol biosynthesis (diatoms): 4, 1
- phenyl adenosylcobamide biosynthesis from adenosylcobinamide-GDP: 4, 1